# Cyanoamino acid metabolism - Sphingobium sp. AntQ-1
KEGG pathway spag00460
Organism: Sphingobium sp. AntQ-1 (Prokaryotes > Bacteria > Alphaproteobacteria > Sphingobium)
The steps and any description are KEGG's general ones. This genome's genes are matched to them by orthology.
Only part of this genome's gene assignments is listed here.
Class: Metabolism > Metabolism of other amino acids

## Reactions
L-Asparagine => L-Aspartate. L-Asparagine + H2O <=> L-Aspartate + Ammonia (R00485, EC 3.5.1.1). Catalysed by L-asparaginase: ansA (sphantq_01093); L-asparaginase / beta-aspartyl-peptidase: iaaA (sphantq_04270).
3-Cyano-L-alanine => gamma-Glutamyl-beta-cyanoalanine. 3-Cyano-L-alanine + L-Glutamate <=> gamma-Glutamyl-beta-cyanoalanine + H2O (R03970, EC 2.3.2.2). Catalysed by gamma-glutamyltranspeptidase / glutathione hydrolase: ggt (sphantq_01664).
3-Aminopropiononitrile => gamma-Glutamyl-beta-aminopropiononitrile. 3-Aminopropiononitrile + L-Glutamate <=> gamma-Glutamyl-beta-aminopropiononitrile + H2O (R03971, EC 2.3.2.2). Catalysed by gamma-glutamyltranspeptidase / glutathione hydrolase: ggt.
Dhurrin => (S)-4-Hydroxymandelonitrile. Dhurrin + H2O <=> (S)-4-Hydroxymandelonitrile + beta-D-Glucose (R10035, EC 3.2.1.21). Catalysed by beta-glucosidase: sphantq_01372, sphantq_03225; beta-glucosidase: bglA (sphantq_00964), gghA (sphantq_03748).
Glycine <=> L-Serine. 5,10-Methylenetetrahydrofolate + Glycine + H2O <=> Tetrahydrofolate + L-Serine (R00945, EC 2.1.2.1). Catalysed by glycine hydroxymethyltransferase: glyA2 (sphantq_00248).
Prunasin => Mandelonitrile. Prunasin + H2O <=> Mandelonitrile + D-Glucose (R02558, EC 3.2.1.21). Catalysed by beta-glucosidase: sphantq_01372, sphantq_03225; beta-glucosidase: bglA, gghA.
Amygdalin => Prunasin. Prunasin + D-Glucose <=> Amygdalin + H2O (R02985, EC 3.2.1.21). Catalysed by beta-glucosidase: sphantq_01372, sphantq_03225; beta-glucosidase: bglA, gghA.
Lotaustralin => (2R)-2-Hydroxy-2-methylbutanenitrile. Lotaustralin + H2O <=> (2R)-2-Hydroxy-2-methylbutanenitrile + beta-D-Glucose (R10039, EC 3.2.1.21). Catalysed by beta-glucosidase: sphantq_01372, sphantq_03225; beta-glucosidase: bglA, gghA.
Linamarin => Acetone cyanohydrin. Linamarin + H2O <=> Acetone cyanohydrin + beta-D-Glucose (R10040, EC 3.2.1.21). Catalysed by beta-glucosidase: sphantq_01372, sphantq_03225; beta-glucosidase: bglA, gghA.
